A KEGG organism pathway
Organism: Halomonas sp. NyZ770 (Prokaryotes > Bacteria > other Gammaproteobacteria > Halomonas)
Derived from the reference map by orthology, which does not show that the pathway is active here.
Only part of this genome's gene assignments is listed here.

Reactions
D-Xylulose <=> D-Xylulose 5-phosphate. ATP + D-Xylulose <=> ADP + D-Xylulose 5-phosphate (R01639, EC 2.7.1.17). Catalysed by xylulokinase: xylB (LG409_13050).
D-Glucuronate <=> D-Fructuronate (R01482, EC 5.3.1.12). Catalysed by glucuronate isomerase: uxaC (LG409_06405).
D-Galacturonate <=> D-Tagaturonate (R01983, EC 5.3.1.12). Catalysed by glucuronate isomerase: uxaC.
D-Ribulose 5-phosphate <=> D-Xylulose 5-phosphate (R01529, EC 5.1.3.1). Catalysed by ribulose-phosphate 3-epimerase: rpe (LG409_11545).

The pathway described above: Pentose and glucuronate interconversions - Halomonas sp. NyZ770
KEGG pathway hany00040
Class: Metabolism > Carbohydrate metabolism
